A KEGG organism pathway
Organism: Rickettsia prowazekii NMRC Madrid E (Prokaryotes > Bacteria > Alphaproteobacteria > Rickettsia)
Projected from a reference pathway through KEGG orthologs, so not all of it need apply to this organism.

## Reaction sequence 1
(1) Oxaloacetate + Acetyl-CoA => Citrate. Citrate + CoA <=> Acetyl-CoA + H2O + Oxaloacetate (R00351, EC 2.3.3.1). Catalysed by citrate synthase: H374_1970.
(2) Citrate => Isocitrate. Citrate <=> cis-Aconitate + H2O (R01325, EC 4.2.1.3). Catalysed by aconitate hydratase: H374_2470. Then: Isocitrate <=> cis-Aconitate + H2O (R01900, EC 4.2.1.3). Catalysed by aconitate hydratase: H374_2470. Alternatively: Citrate <=> Isocitrate (R01324, EC 4.2.1.3). Catalysed by aconitate hydratase: H374_2470.
(3) Isocitrate => 2-Oxoglutarate. Isocitrate + NADP+ <=> Oxalosuccinate + NADPH + H+ (R01899, EC 1.1.1.42). Catalysed by isocitrate dehydrogenase: H374_8240. Then: Oxalosuccinate <=> 2-Oxoglutarate + CO2 (R00268, EC 1.1.1.42). Catalysed by isocitrate dehydrogenase: H374_8240. Alternatively: Isocitrate + NADP+ <=> 2-Oxoglutarate + CO2 + NADPH + H+ (R00267, EC 1.1.1.42). Catalysed by isocitrate dehydrogenase: H374_8240.

## Further reactions
  3-Methyl-2-oxobutanoic acid <=> L-Valine. L-Valine + 2-Oxoglutarate <=> 3-Methyl-2-oxobutanoic acid + L-Glutamate (R01214, EC 2.6.1.42). Catalysed by branched-chain amino acid aminotransferase: H374_6430.
  (S)-3-Methyl-2-oxopentanoic acid <=> L-Isoleucine. L-Isoleucine + 2-Oxoglutarate <=> (S)-3-Methyl-2-oxopentanoic acid + L-Glutamate (R02199, EC 2.6.1.42). Catalysed by branched-chain amino acid aminotransferase: H374_6430.
  L-Aspartate => 4-Phospho-L-aspartate. ATP + L-Aspartate <=> ADP + 4-Phospho-L-aspartate (R00480, EC 2.7.2.4). Catalysed by aspartate kinase: H374_2950.
  4-Phospho-L-aspartate => L-Aspartate 4-semialdehyde. L-Aspartate 4-semialdehyde + Orthophosphate + NADP+ <=> 4-Phospho-L-aspartate + NADPH + H+ (R02291, EC 1.2.1.11). Catalysed by aspartate-semialdehyde dehydrogenase: H374_7630.
  Links 2-Oxoglutarate + L-Phenylalanine and L-Glutamate + Phenylpyruvate. L-Phenylalanine + 2-Oxoglutarate <=> Phenylpyruvate + L-Glutamate (R00694, EC 2.6.1.1). Catalysed by aspartate aminotransferase: H374_660.
  Links 2-Oxoglutarate + L-Tyrosine and L-Glutamate + 3-(4-Hydroxyphenyl)pyruvate. L-Tyrosine + 2-Oxoglutarate <=> 3-(4-Hydroxyphenyl)pyruvate + L-Glutamate (R00734, EC 2.6.1.1). Catalysed by aspartate aminotransferase: H374_660.
  2-Oxoglutarate => Succinyl-CoA. 2-Oxoglutarate + CoA + NAD+ <=> Succinyl-CoA + CO2 + NADH + H+ (R08549, EC 1.2.1.105). Catalysed by 2-oxoglutarate dehydrogenase E1 component: H374_9150; dihydrolipoyl dehydrogenase: H374_2410, H374_6100; 2-oxoglutarate dehydrogenase E2 component (dihydrolipoamide succinyltransferase): H374_9160.
  2-Oxoadipate => Glutaryl-CoA. 2-Oxoadipate + CoA + NAD+ <=> Glutaryl-CoA + CO2 + NADH + H+ (R01933, EC 1.2.1.-). Catalysed by dihydrolipoyl dehydrogenase: H374_2410, H374_6100; 2-oxoglutarate dehydrogenase E2 component (dihydrolipoamide succinyltransferase): H374_9160.
  Pyruvate => Acetyl-CoA. Pyruvate + CoA + NAD+ <=> Acetyl-CoA + CO2 + NADH + H+ (R00209, EC 1.2.1.104). Catalysed by pyruvate dehydrogenase E1 component subunit alpha: H374_8290; pyruvate dehydrogenase E1 component subunit beta: H374_8280; dihydrolipoyl dehydrogenase: H374_2410, H374_6100; pyruvate dehydrogenase E2 component (dihydrolipoyllysine-residue acetyltransferase): H374_5380.
  3-Methyl-2-oxobutanoic acid => 2-Methylpropanoyl-CoA. 3-Methyl-2-oxobutanoic acid + CoA + NAD+ <=> 2-Methylpropanoyl-CoA + CO2 + NADH + H+ (R01210, EC 1.2.1.25). Catalysed by dihydrolipoyl dehydrogenase: H374_2410, H374_6100.
  2-Oxobutanoate <=> (S)-2-Aminobutanoate. (S)-2-Aminobutanoate + 2-Oxoglutarate <=> 2-Oxobutanoate + L-Glutamate (R10991, EC 2.6.1.42). Catalysed by branched-chain amino acid aminotransferase: H374_6430.
  (S)-3-Methyl-2-oxopentanoic acid => (S)-2-Methylbutanoyl-CoA. (S)-3-Methyl-2-oxopentanoic acid + CoA + NAD+ <=> (S)-2-Methylbutanoyl-CoA + CO2 + NADH + H+ (R03171, EC 1.2.1.25). Catalysed by dihydrolipoyl dehydrogenase: H374_2410, H374_6100.
  Oxaloacetate <=> L-Aspartate. L-Aspartate + 2-Oxoglutarate <=> Oxaloacetate + L-Glutamate (R00355, EC 2.6.1.1). Catalysed by aspartate aminotransferase: H374_660.
  4-Methyl-2-oxopentanoate <=> L-Leucine. L-Leucine + 2-Oxoglutarate <=> 4-Methyl-2-oxopentanoate + L-Glutamate (R01090, EC 2.6.1.42). Catalysed by branched-chain amino acid aminotransferase: H374_6430.
  4-Methyl-2-oxopentanoate => 3-Methylbutanoyl-CoA. 4-Methyl-2-oxopentanoate + CoA + NAD+ <=> 3-Methylbutanoyl-CoA + CO2 + NADH + H+ (R01651, EC 1.2.1.25). Catalysed by dihydrolipoyl dehydrogenase: H374_2410, H374_6100.
  Links 2-Oxo-5-methylthiopentanoic acid and Homomethionine. 2-Oxo-5-methylthiopentanoic acid + L-Amino acid <=> Homomethionine + 2-Oxo acid (R08622, EC 2.6.1.-). Catalysed by branched-chain amino acid aminotransferase: H374_6430.
  Links 2-Oxo-6-methylthiohexanoic acid and Dihomomethionine. 2-Oxo-6-methylthiohexanoic acid + L-Amino acid <=> Dihomomethionine + 2-Oxo acid (R08626, EC 2.6.1.-). Catalysed by branched-chain amino acid aminotransferase: H374_6430.

The pathway described above: 2-Oxocarboxylic acid metabolism - Rickettsia prowazekii NMRC Madrid E
KEGG pathway rpn01210
Class: Pathway map

## Modules complete in this genome
  Citrate cycle, first carbon oxidation, oxaloacetate => 2-oxoglutarate (M00010)
  Citrate cycle, second carbon oxidation, 2-oxoglutarate => oxaloacetate (M00011)
  Pyruvate oxidation, pyruvate => acetyl-CoA (M00307)
